modelKMX_COL (edkerk/pcSecYeastSpecies): Exchange and demand reactions (part 2 of 7)
Organism: an organism or community that the file does not name
10906 reactions.

Boundary reactions, cytoplasm, leaves the system: r 0759 1 complex; r 0759 2 complex; r 0760 1 complex; r 0760 2 complex; r 0761 1 fwd complex; r 0761 1 rvs complex; r 0761 2 fwd complex; r 0761 2 rvs complex; r 0762 complex; r 0763 complex; r 0764 complex; r 0765 complex; r 0766 fwd complex; r 0766 rvs complex; r 0767 complex; r 0768 fwd complex; r 0768 rvs complex; r 0769 fwd complex; r 0769 rvs complex; r 0770 complex; r 0771 fwd complex; r 0771 rvs complex; r 0772 fwd complex; r 0772 rvs complex; r 0773 fwd complex; r 0773 rvs complex; r 0774 1 fwd complex; r 0774 1 rvs complex; r 0774 2 fwd complex; r 0774 2 rvs complex; r 0774 3 fwd complex; r 0774 3 rvs complex; r 0774 4 fwd complex; r 0774 4 rvs complex; r 0774 5 fwd complex; r 0774 5 rvs complex; r 0775 fwd complex; r 0775 rvs complex; r 0776 1 fwd complex; r 0776 1 rvs complex; r 0776 2 fwd complex; r 0776 2 rvs complex; r 0776 3 fwd complex; r 0776 3 rvs complex; r 0776 4 fwd complex; r 0776 4 rvs complex; r 0776 5 fwd complex; r 0776 5 rvs complex; r 0777 1 fwd complex; r 0777 1 rvs complex; r 0777 2 fwd complex; r 0777 2 rvs complex; r 0777 3 fwd complex; r 0777 3 rvs complex; r 0777 4 fwd complex; r 0777 4 rvs complex; r 0777 5 fwd complex; r 0777 5 rvs complex; r 0778 1 fwd complex; r 0778 1 rvs complex; r 0778 2 fwd complex; r 0778 2 rvs complex; r 0778 3 fwd complex; r 0778 3 rvs complex; r 0778 4 fwd complex; r 0778 4 rvs complex; r 0778 5 fwd complex; r 0778 5 rvs complex; r 0779 1 fwd complex; r 0779 1 rvs complex; r 0779 2 fwd complex; r 0779 2 rvs complex; r 0779 3 fwd complex; r 0779 3 rvs complex; r 0779 4 fwd complex; r 0779 4 rvs complex; r 0779 5 fwd complex; r 0779 5 rvs complex; r 0780 1 fwd complex; r 0780 1 rvs complex; r 0780 2 fwd complex; r 0780 2 rvs complex; r 0780 3 fwd complex; r 0780 3 rvs complex; r 0780 4 fwd complex; r 0780 4 rvs complex; r 0780 5 fwd complex; r 0780 5 rvs complex; r 0781 1 fwd complex; r 0781 1 rvs complex; r 0781 2 fwd complex; r 0781 2 rvs complex; r 0781 3 fwd complex; r 0781 3 rvs complex; r 0781 4 fwd complex; r 0781 4 rvs complex; r 0781 5 fwd complex; r 0781 5 rvs complex; r 0782 1 fwd complex; r 0782 1 rvs complex; r 0782 2 fwd complex; r 0782 2 rvs complex; r 0782 3 fwd complex; r 0782 3 rvs complex; r 0782 4 fwd complex; r 0782 4 rvs complex; r 0782 5 fwd complex; r 0782 5 rvs complex; r 0783 1 fwd complex; r 0783 1 rvs complex; r 0783 2 fwd complex; r 0783 2 rvs complex; r 0783 3 fwd complex; r 0783 3 rvs complex; r 0783 4 fwd complex; r 0783 4 rvs complex; r 0783 5 fwd complex; r 0783 5 rvs complex; r 0784 fwd complex; r 0784 rvs complex; r 0785 1 fwd complex; r 0785 1 rvs complex; r 0785 2 fwd complex; r 0785 2 rvs complex; r 0785 3 fwd complex; r 0785 3 rvs complex; r 0785 4 fwd complex; r 0785 4 rvs complex; r 0785 5 fwd complex; r 0785 5 rvs complex; r 0785 6 fwd complex; r 0785 6 rvs complex; r 0785 7 fwd complex; r 0785 7 rvs complex; r 0786 1 fwd complex; r 0786 1 rvs complex; r 0786 2 fwd complex; r 0786 2 rvs complex; r 0786 3 fwd complex; r 0786 3 rvs complex; r 0786 4 fwd complex; r 0786 4 rvs complex; r 0786 5 fwd complex; r 0786 5 rvs complex; r 0787 1 fwd complex; r 0787 1 rvs complex; r 0787 2 fwd complex; r 0787 2 rvs complex; r 0787 3 fwd complex; r 0787 3 rvs complex.

Boundary reactions, cytoplasm, leaves the system: r 0787 4 fwd complex; r 0787 4 rvs complex; r 0787 5 fwd complex; r 0787 5 rvs complex; r 0788 1 fwd complex; r 0788 1 rvs complex; r 0788 2 fwd complex; r 0788 2 rvs complex; r 0788 3 fwd complex; r 0788 3 rvs complex; r 0788 4 fwd complex; r 0788 4 rvs complex; r 0788 5 fwd complex; r 0788 5 rvs complex; r 0789 1 fwd complex; r 0789 1 rvs complex; r 0789 2 fwd complex; r 0789 2 rvs complex; r 0789 3 fwd complex; r 0789 3 rvs complex; r 0789 4 fwd complex; r 0789 4 rvs complex; r 0789 5 fwd complex; r 0789 5 rvs complex; r 0790 1 fwd complex; r 0790 1 rvs complex; r 0790 2 fwd complex; r 0790 2 rvs complex; r 0790 3 fwd complex; r 0790 3 rvs complex; r 0790 4 fwd complex; r 0790 4 rvs complex; r 0790 5 fwd complex; r 0790 5 rvs complex; r 0791 1 fwd complex; r 0791 1 rvs complex; r 0791 2 fwd complex; r 0791 2 rvs complex; r 0791 3 fwd complex; r 0791 3 rvs complex; r 0791 4 fwd complex; r 0791 4 rvs complex; r 0791 5 fwd complex; r 0791 5 rvs complex; r 0792 1 fwd complex; r 0792 1 rvs complex; r 0792 2 fwd complex; r 0792 2 rvs complex; r 0792 3 fwd complex; r 0792 3 rvs complex; r 0792 4 fwd complex; r 0792 4 rvs complex; r 0792 5 fwd complex; r 0792 5 rvs complex; r 0793 1 fwd complex; r 0793 1 rvs complex; r 0793 2 fwd complex; r 0793 2 rvs complex; r 0793 3 fwd complex; r 0793 3 rvs complex; r 0793 4 fwd complex; r 0793 4 rvs complex; r 0793 5 fwd complex; r 0793 5 rvs complex; r 0794 1 fwd complex; r 0794 1 rvs complex; r 0794 2 fwd complex; r 0794 2 rvs complex; r 0794 3 fwd complex; r 0794 3 rvs complex; r 0794 4 fwd complex; r 0794 4 rvs complex; r 0794 5 fwd complex; r 0794 5 rvs complex; r 0795 1 fwd complex; r 0795 1 rvs complex; r 0795 2 fwd complex; r 0795 2 rvs complex; r 0795 3 fwd complex; r 0795 3 rvs complex; r 0795 4 fwd complex; r 0795 4 rvs complex; r 0795 5 fwd complex; r 0795 5 rvs complex; r 0796 1 fwd complex; r 0796 1 rvs complex; r 0796 2 fwd complex; r 0796 2 rvs complex; r 0796 3 fwd complex; r 0796 3 rvs complex; r 0796 4 fwd complex; r 0796 4 rvs complex; r 0796 5 fwd complex; r 0796 5 rvs complex; r 0797 1 fwd complex; r 0797 1 rvs complex; r 0797 2 fwd complex; r 0797 2 rvs complex; r 0797 3 fwd complex; r 0797 3 rvs complex; r 0797 4 fwd complex; r 0797 4 rvs complex; r 0797 5 fwd complex; r 0797 5 rvs complex; r 0798 1 complex; r 0798 2 complex; r 0798 3 complex; r 0798 4 complex; r 0799 complex; r 0800 1 fwd complex; r 0800 1 rvs complex; r 0800 2 fwd complex; r 0800 2 rvs complex; r 0800 3 fwd complex; r 0800 3 rvs complex; r 0800 4 fwd complex; r 0800 4 rvs complex; r 0801 1 fwd complex; r 0801 1 rvs complex; r 0801 2 fwd complex; r 0801 2 rvs complex; r 0801 3 fwd complex; r 0801 3 rvs complex; r 0801 4 fwd complex; r 0801 4 rvs complex; r 0801 5 fwd complex; r 0801 5 rvs complex; r 0802 1 fwd complex; r 0802 1 rvs complex; r 0802 2 fwd complex; r 0802 2 rvs complex; r 0802 3 fwd complex; r 0802 3 rvs complex; r 0802 4 fwd complex; r 0802 4 rvs complex; r 0802 5 fwd complex; r 0802 5 rvs complex; r 0803 1 fwd complex; r 0803 1 rvs complex; r 0803 2 fwd complex; r 0803 2 rvs complex; r 0803 3 fwd complex; r 0803 3 rvs complex; r 0803 4 fwd complex; r 0803 4 rvs complex; r 0803 5 fwd complex; r 0803 5 rvs complex; r 0804 1 fwd complex; r 0804 1 rvs complex; r 0804 2 fwd complex.

Boundary reactions, cytoplasm, leaves the system: r 0804 2 rvs complex; r 0804 3 fwd complex; r 0804 3 rvs complex; r 0804 4 fwd complex; r 0804 4 rvs complex; r 0804 5 fwd complex; r 0804 5 rvs complex; r 0805 complex; r 0806 complex; r 0807 1 complex; r 0807 2 complex; r 0807 3 complex; r 0807 4 complex; r 0808 fwd complex; r 0808 rvs complex; r 0809 fwd complex; r 0809 rvs complex; r 0810 1 fwd complex; r 0810 1 rvs complex; r 0810 2 fwd complex; r 0810 2 rvs complex; r 0811 1 complex; r 0811 2 complex; r 0812 complex; r 0813 complex; r 0814 complex; r 0815 complex; r 0816 complex; r 0817 complex; r 0818 complex; r 0819 complex; r 0820 complex; r 0821 complex; r 0822 complex; r 0823 1 fwd complex; r 0823 1 rvs complex; r 0823 2 fwd complex; r 0823 2 rvs complex; r 0824 1 complex; r 0824 2 complex; r 0825 complex; r 0826 complex; r 0827 fwd complex; r 0827 rvs complex; r 0828 complex; r 0829 fwd complex; r 0829 rvs complex; r 0830 complex; r 0831 complex; r 0832 1 fwd complex; r 0832 1 rvs complex; r 0832 2 fwd complex; r 0832 2 rvs complex; r 0833 complex; r 0834 1 complex; r 0834 2 complex; r 0834 3 complex; r 0834 4 complex; r 0834 5 complex; r 0835 1 complex; r 0835 2 complex; r 0835 3 complex; r 0835 4 complex; r 0836 complex; r 0837 complex; r 0838 1 complex; r 0838 2 complex; r 0838 3 complex; r 0838 4 complex; r 0838 5 complex; r 0839 fwd complex; r 0839 rvs complex; r 0840 fwd complex; r 0840 rvs complex; r 0841 complex; r 0842 fwd complex; r 0842 rvs complex; r 0843 fwd complex; r 0843 rvs complex; r 0844 complex; r 0845 complex; r 0846 complex; r 0847 complex; r 0848 fwd complex; r 0848 rvs complex; r 0849 1 complex; r 0849 2 complex; r 0850 1 complex; r 0850 2 complex; r 0851 complex; r 0852 complex; r 0853 fwd complex; r 0853 rvs complex; r 0854 1 complex; r 0854 2 complex; r 0855 1 complex; r 0855 2 complex; r 0855 3 complex; r 0856 1 complex; r 0856 2 complex; r 0856 3 complex; r 0857 1 complex; r 0857 2 complex; r 0857 3 complex; r 0858 1 fwd complex; r 0858 1 rvs complex; r 0858 2 fwd complex; r 0858 2 rvs complex; r 0859 1 complex; r 0859 2 complex; r 0860 fwd complex; r 0860 rvs complex; r 0861 1 complex; r 0861 2 complex; r 0862 1 complex; r 0862 2 complex; r 0863 complex; r 0864 complex; r 0865 complex; r 0866 fwd complex; r 0866 rvs complex; r 0867 complex; r 0868 complex; r 0869 complex; r 0870 complex; r 0871 complex; r 0872 complex; r 0873 fwd complex; r 0873 rvs complex; r 0874 fwd complex; r 0874 rvs complex; r 0875 fwd complex; r 0875 rvs complex; r 0876 fwd complex; r 0876 rvs complex; r 0877 fwd complex; r 0877 rvs complex; r 0878 fwd complex; r 0878 rvs complex; r 0879 fwd complex; r 0879 rvs complex; r 0880 fwd complex; r 0880 rvs complex; r 0881 fwd complex; r 0881 rvs complex; r 0882 fwd complex; r 0882 rvs complex; r 0883 fwd complex; r 0883 rvs complex; r 0884 fwd complex.

Boundary reactions, cytoplasm, leaves the system: r 0884 rvs complex; r 0885 fwd complex; r 0885 rvs complex; r 0886 fwd complex; r 0886 rvs complex; r 0887 fwd complex; r 0887 rvs complex; r 0888 fwd complex; r 0888 rvs complex; r 0889 fwd complex; r 0889 rvs complex; r 0890 fwd complex; r 0890 rvs complex; r 0891 fwd complex; r 0891 rvs complex; r 0892 fwd complex; r 0892 rvs complex; r 0893 fwd complex; r 0893 rvs complex; r 0894 fwd complex; r 0894 rvs complex; r 0895 fwd complex; r 0895 rvs complex; r 0896 fwd complex; r 0896 rvs complex; r 0897 fwd complex; r 0897 rvs complex; r 0898 1 fwd complex; r 0898 1 rvs complex; r 0898 2 fwd complex; r 0898 2 rvs complex; r 0899 fwd complex; r 0899 rvs complex; r 0900 1 fwd complex; r 0900 1 rvs complex; r 0900 2 fwd complex; r 0900 2 rvs complex; r 0900 3 fwd complex; r 0900 3 rvs complex; r 0901 1 fwd complex; r 0901 1 rvs complex; r 0901 2 fwd complex; r 0901 2 rvs complex; r 0901 3 fwd complex; r 0901 3 rvs complex; r 0902 1 fwd complex; r 0902 1 rvs complex; r 0902 2 fwd complex; r 0902 2 rvs complex; r 0902 3 fwd complex; r 0902 3 rvs complex; r 0903 1 fwd complex; r 0903 1 rvs complex; r 0903 2 fwd complex; r 0903 2 rvs complex; r 0903 3 fwd complex; r 0903 3 rvs complex; r 0904 fwd complex; r 0904 rvs complex; r 0905 fwd complex; r 0905 rvs complex; r 0906 1 fwd complex; r 0906 1 rvs complex; r 0906 2 fwd complex; r 0906 2 rvs complex; r 0907 1 fwd complex; r 0907 1 rvs complex; r 0907 2 fwd complex; r 0907 2 rvs complex; r 0908 1 fwd complex; r 0908 1 rvs complex; r 0908 2 fwd complex; r 0908 2 rvs complex; r 0908 3 fwd complex; r 0908 3 rvs complex; r 0908 4 fwd complex; r 0908 4 rvs complex; r 0908 5 fwd complex; r 0908 5 rvs complex; r 0909 fwd complex; r 0909 rvs complex; r 0910 complex; r 0911 complex; r 0912 complex; r 0913 complex; r 0914 complex; r 0915 complex; r 0916 complex; r 0917 complex; r 0918 complex; r 0919 complex; r 0920 complex; r 0921 1 complex; r 0921 2 complex; r 0922 complex; r 0923 complex; r 0924 1 fwd complex; r 0924 1 rvs complex; r 0924 2 fwd complex; r 0924 2 rvs complex; r 0925 1 complex; r 0925 2 complex; r 0926 1 complex; r 0926 2 complex; r 0927 complex; r 0928 complex; r 0929 complex; r 0930 complex; r 0931 1 fwd complex; r 0931 1 rvs complex; r 0931 2 fwd complex; r 0931 2 rvs complex; r 0932 complex; r 0933 complex; r 0934 complex; r 0935 complex; r 0936 1 complex; r 0936 2 complex; r 0937 complex; r 0938 complex; r 0939 complex; r 0940 fwd complex; r 0940 rvs complex; r 0941 fwd complex; r 0941 rvs complex; r 0942 fwd complex; r 0942 rvs complex; r 0943 fwd complex; r 0943 rvs complex; r 0944 1 complex; r 0944 2 complex; r 0945 complex; r 0946 complex; r 0947 1 complex; r 0947 2 complex; r 0948 1 complex; r 0948 2 complex; r 0949 1 complex; r 0949 2 complex; r 0950 complex; r 0951 complex; r 0953 1 complex; r 0953 2 complex; r 0954 complex; r 0955 complex; r 0956 complex; r 0957 complex; r 0958 complex; r 0959 complex; r 0960 fwd complex.

Boundary reactions, cytoplasm, leaves the system: r 0960 rvs complex; r 0961 fwd complex; r 0961 rvs complex; r 0962 fwd complex; r 0962 rvs complex; r 0963 1 complex; r 0963 2 complex; r 0964 complex; r 0965 1 complex; r 0965 2 complex; r 0966 complex; r 0967 1 complex; r 0967 2 complex; r 0968 complex; r 0969 complex; r 0970 1 complex; r 0970 2 complex; r 0971 complex; r 0972 complex; r 0973 fwd complex; r 0973 rvs complex; r 0974 complex; r 0975 complex; r 0976 complex; r 0977 1 complex; r 0977 2 complex; r 0978 complex; r 0979 complex; r 0980 1 fwd complex; r 0980 1 rvs complex; r 0980 2 fwd complex; r 0980 2 rvs complex; r 0980 3 fwd complex; r 0980 3 rvs complex; r 0981 complex; r 0982 1 complex; r 0982 2 complex; r 0982 3 complex; r 0983 fwd complex; r 0983 rvs complex; r 0984 fwd complex; r 0984 rvs complex; r 0985 fwd complex; r 0985 rvs complex; r 0986 fwd complex; r 0986 rvs complex; r 0987 fwd complex; r 0987 rvs complex; r 0988 complex; r 0989 1 fwd complex; r 0989 1 rvs complex; r 0989 2 fwd complex; r 0989 2 rvs complex; r 0990 complex; r 0991 1 complex; r 0991 2 complex; r 0992 complex; r 0993 complex; r 0994 complex; r 0995 complex; r 0996 complex; r 0997 complex; r 0998 complex; r 0999 complex; r 1000 complex; r 1001 1 fwd complex; r 1001 1 rvs complex; r 1001 2 fwd complex; r 1001 2 rvs complex; r 1002 complex; r 1003 complex; r 1004 complex; r 1005 complex; r 1006 complex; r 1007 complex; r 1008 1 complex; r 1008 2 complex; r 1009 1 complex; r 1009 2 complex; r 1010 fwd complex; r 1010 rvs complex; r 1011 1 fwd complex; r 1011 1 rvs complex; r 1011 2 fwd complex; r 1011 2 rvs complex; r 1012 1 fwd complex; r 1012 1 rvs complex; r 1012 2 fwd complex; r 1012 2 rvs complex; r 1013 1 fwd complex; r 1013 1 rvs complex; r 1013 2 fwd complex; r 1013 2 rvs complex; r 1014 1 fwd complex; r 1014 1 rvs complex; r 1014 2 fwd complex; r 1014 2 rvs complex; r 1015 fwd complex; r 1015 rvs complex; r 1016 fwd complex; r 1016 rvs complex; r 1017 complex; r 1018 complex; r 1019 complex; r 1020 1 fwd complex; r 1020 1 rvs complex; r 1020 2 fwd complex; r 1020 2 rvs complex; r 1021 1 fwd complex; r 1021 1 rvs complex; r 1021 2 fwd complex; r 1021 2 rvs complex; r 1021 3 fwd complex; r 1021 3 rvs complex; r 1021 4 fwd complex; r 1021 4 rvs complex; r 1021 5 fwd complex; r 1021 5 rvs complex; r 1021 6 fwd complex; r 1021 6 rvs complex; r 1021 7 fwd complex; r 1021 7 rvs complex; r 1022 fwd complex; r 1022 rvs complex; r 1023 complex; r 1024 1 complex; r 1024 2 complex; r 1025 complex; r 1026 complex; r 1027 complex; r 1028 complex; r 1029 fwd complex; r 1029 rvs complex; r 1030 fwd complex; r 1030 rvs complex; r 1031 complex; r 1032 complex; r 1033 complex; r 1034 complex; r 1035 complex; r 1036 complex; r 1037 1 complex; r 1037 2 complex; r 1038 1 fwd complex; r 1038 1 rvs complex; r 1038 2 fwd complex; r 1038 2 rvs complex; r 1038 3 fwd complex; r 1038 3 rvs complex; r 1039 1 fwd complex.

Boundary reactions, cytoplasm, leaves the system: r 1039 1 rvs complex; r 1039 2 fwd complex; r 1039 2 rvs complex; r 1039 3 fwd complex; r 1039 3 rvs complex; r 1040 1 fwd complex; r 1040 1 rvs complex; r 1040 2 fwd complex; r 1040 2 rvs complex; r 1040 3 fwd complex; r 1040 3 rvs complex; r 1040 4 fwd complex; r 1040 4 rvs complex; r 1041 complex; r 1042 complex; r 1043 complex; r 1044 complex; r 1045 complex; r 1046 fwd complex; r 1046 rvs complex; r 1047 complex; r 1048 complex; r 1049 complex; r 1050 complex; r 1051 complex; r 1052 complex; r 1053 complex; r 1054 complex; r 1055 fwd complex; r 1055 rvs complex; r 1056 1 complex; r 1056 2 complex; r 1057 1 complex; r 1057 2 complex; r 1058 complex; r 1059 complex; r 1060 complex; r 1061 complex; r 1062 fwd complex; r 1062 rvs complex; r 1063 fwd complex; r 1063 rvs complex; r 1064 fwd complex; r 1064 rvs complex; r 1065 fwd complex; r 1065 rvs complex; r 1066 fwd complex; r 1066 rvs complex; r 1067 fwd complex; r 1067 rvs complex; r 1068 1 fwd complex; r 1068 1 rvs complex; r 1068 2 fwd complex; r 1068 2 rvs complex; r 1069 complex; r 1070 complex; r 1071 fwd complex; r 1071 rvs complex; r 1072 1 fwd complex; r 1072 1 rvs complex; r 1072 2 fwd complex; r 1072 2 rvs complex; r 1073 1 complex; r 1073 2 complex; r 1074 1 complex; r 1074 2 complex; r 1075 1 fwd complex; r 1075 1 rvs complex; r 1075 2 fwd complex; r 1075 2 rvs complex; r 1075 3 fwd complex; r 1075 3 rvs complex; r 1075 4 fwd complex; r 1075 4 rvs complex; r 1076 fwd complex; r 1076 rvs complex; r 1077 fwd complex; r 1077 rvs complex; r 1078 fwd complex; r 1078 rvs complex; r 1079 fwd complex; r 1079 rvs complex; r 1080 fwd complex; r 1080 rvs complex; r 1081 1 fwd complex; r 1081 1 rvs complex; r 1081 2 fwd complex; r 1081 2 rvs complex; r 1082 1 fwd complex; r 1082 1 rvs complex; r 1082 2 fwd complex; r 1082 2 rvs complex; r 1082 3 fwd complex; r 1082 3 rvs complex; r 1082 4 fwd complex; r 1082 4 rvs complex; r 1083 1 fwd complex; r 1083 1 rvs complex; r 1083 2 fwd complex; r 1083 2 rvs complex; r 1083 3 fwd complex; r 1083 3 rvs complex; r 1083 4 fwd complex; r 1083 4 rvs complex; r 1083 5 fwd complex; r 1083 5 rvs complex; r 1084 1 fwd complex; r 1084 1 rvs complex; r 1084 2 fwd complex; r 1084 2 rvs complex; r 1084 3 fwd complex; r 1084 3 rvs complex; r 1084 4 fwd complex; r 1084 4 rvs complex; r 1084 5 fwd complex; r 1084 5 rvs complex; r 1084 6 fwd complex; r 1084 6 rvs complex; r 1085 1 fwd complex; r 1085 1 rvs complex; r 1085 2 fwd complex; r 1085 2 rvs complex; r 1086 fwd complex; r 1086 rvs complex; r 1087 fwd complex; r 1087 rvs complex; r 1088 fwd complex; r 1088 rvs complex; r 1089 complex; r 1090 1 complex; r 1090 2 complex; r 1090 3 complex; r 1090 4 complex; r 1091 1 fwd complex; r 1091 1 rvs complex; r 1091 2 fwd complex; r 1091 2 rvs complex; r 1091 3 fwd complex; r 1091 3 rvs complex; r 1091 4 fwd complex; r 1091 4 rvs complex; r 1091 5 fwd complex; r 1091 5 rvs complex; r 1092 1 fwd complex; r 1092 1 rvs complex; r 1092 2 fwd complex; r 1092 2 rvs complex; r 1092 3 fwd complex; r 1092 3 rvs complex; r 1092 4 fwd complex.

Boundary reactions, cytoplasm, leaves the system: r 1092 4 rvs complex; r 1092 5 fwd complex; r 1092 5 rvs complex; r 1093 1 fwd complex; r 1093 1 rvs complex; r 1093 2 fwd complex; r 1093 2 rvs complex; r 1093 3 fwd complex; r 1093 3 rvs complex; r 1093 4 fwd complex; r 1093 4 rvs complex; r 1093 5 fwd complex; r 1093 5 rvs complex; r 1094 1 fwd complex; r 1094 1 rvs complex; r 1094 2 fwd complex; r 1094 2 rvs complex; r 1094 3 fwd complex; r 1094 3 rvs complex; r 1094 4 fwd complex; r 1094 4 rvs complex; r 1094 5 fwd complex; r 1094 5 rvs complex; r 1095 complex; r 1096 1 fwd complex; r 1096 1 rvs complex; r 1096 2 fwd complex; r 1096 2 rvs complex; r 1097 complex; r 1098 complex; r 1099 complex; r 1100 complex; r 1101 1 complex; r 1101 2 complex; r 1102 complex; r 1103 1 complex; r 1103 2 complex; r 1104 complex; r 1105 complex; r 1106 1 complex; r 1106 2 complex; r 1107 1 complex; r 1107 2 complex; r 1108 1 complex; r 1108 2 complex; r 1108 3 complex; r 1109 1 complex; r 1109 2 complex; r 1110 1 complex; r 1110 2 complex; r 1111 1 complex; r 1111 2 complex; r 1112 1 complex; r 1112 2 complex; r 1113 1 complex; r 1113 2 complex; r 1117 fwd complex; r 1117 rvs complex; r 1118 fwd complex; r 1118 rvs complex; r 1119 fwd complex; r 1119 rvs complex; r 1120 1 fwd complex; r 1120 1 rvs complex; r 1120 2 fwd complex; r 1120 2 rvs complex; r 1121 1 complex; r 1121 2 complex; r 1121 3 complex; r 1121 4 complex; r 1121 5 complex; r 1121 6 complex; r 1121 7 complex; r 1121 8 complex; r 1122 complex; r 1123 complex; r 1124 1 fwd complex; r 1124 1 rvs complex; r 1124 2 fwd complex; r 1124 2 rvs complex; r 1124 3 fwd complex; r 1124 3 rvs complex; r 1125 1 fwd complex; r 1125 1 rvs complex; r 1125 2 fwd complex; r 1125 2 rvs complex; r 1125 3 fwd complex; r 1125 3 rvs complex; r 1126 complex; r 1127 complex; r 1128 complex; r 1129 1 complex; r 1129 2 complex; r 1130 1 complex; r 1130 2 complex; r 1131 1 fwd complex; r 1131 1 rvs complex; r 1131 2 fwd complex; r 1131 2 rvs complex; r 1132 fwd complex; r 1132 rvs complex; r 1133 complex; r 1134 complex; r 1135 complex; r 1136 1 fwd complex; r 1136 1 rvs complex; r 1136 2 fwd complex; r 1136 2 rvs complex; r 1136 3 fwd complex; r 1136 3 rvs complex; r 1136 4 fwd complex; r 1136 4 rvs complex; r 1136 5 fwd complex; r 1136 5 rvs complex; r 1136 6 fwd complex; r 1136 6 rvs complex; r 1136 7 fwd complex; r 1136 7 rvs complex; r 1137 complex; r 1138 1 complex; r 1138 2 complex; r 1138 3 complex; r 1139 1 complex; r 1139 2 complex; r 1139 3 complex; r 1140 1 complex; r 1140 2 complex; r 1141 1 fwd complex; r 1141 1 rvs complex; r 1141 2 fwd complex; r 1141 2 rvs complex; r 1142 complex; r 1143 complex; r 1144 complex; r 1145 1 complex; r 1145 2 complex; r 1145 3 complex; r 1145 4 complex; r 1145 5 complex; r 1145 6 complex; r 1145 7 complex; r 1146 1 complex; r 1146 2 complex; r 1146 3 complex; r 1146 4 complex; r 1146 5 complex; r 1146 6 complex; r 1146 7 complex; r 1147 complex; r 1148 1 complex.

Boundary reactions, cytoplasm, leaves the system: r 1148 2 complex; r 1148 3 complex; r 1148 4 complex; r 1148 5 complex; r 1148 6 complex; r 1148 7 complex; r 1149 1 complex; r 1149 2 complex; r 1149 3 complex; r 1149 4 complex; r 1149 5 complex; r 1149 6 complex; r 1149 7 complex; r 1150 complex; r 1151 fwd complex; r 1151 rvs complex; r 1152 complex; r 1153 complex; r 1154 complex; r 1155 complex; r 1156 complex; r 1157 1 complex; r 1157 2 complex; r 1158 fwd complex; r 1158 rvs complex; r 1159 1 fwd complex; r 1159 1 rvs complex; r 1159 2 fwd complex; r 1159 2 rvs complex; r 1160 complex; r 1161 complex; r 1162 fwd complex; r 1162 rvs complex; r 1163 complex; r 1164 complex; r 1165 complex; r 1166 1 fwd complex; r 1166 1 rvs complex; r 1166 2 fwd complex; r 1166 2 rvs complex; r 1166 3 fwd complex; r 1166 3 rvs complex; r 1167 1 fwd complex; r 1167 1 rvs complex; r 1167 2 fwd complex; r 1167 2 rvs complex; r 1168 fwd complex; r 1168 rvs complex; r 1169 complex; r 1170 complex; r 1171 fwd complex; r 1171 rvs complex; r 1172 1 complex; r 1172 2 complex; r 1173 1 fwd complex; r 1173 1 rvs complex; r 1173 2 fwd complex; r 1173 2 rvs complex; r 1173 3 fwd complex; r 1173 3 rvs complex; r 1173 4 fwd complex; r 1173 4 rvs complex; r 1173 5 fwd complex; r 1173 5 rvs complex; r 1173 6 fwd complex; r 1173 6 rvs complex; r 1173 7 fwd complex; r 1173 7 rvs complex; r 1174 complex; r 1175 1 fwd complex; r 1175 1 rvs complex; r 1175 2 fwd complex; r 1175 2 rvs complex; r 1176 1 fwd complex; r 1176 1 rvs complex; r 1176 2 fwd complex; r 1176 2 rvs complex; r 1176 3 fwd complex; r 1176 3 rvs complex; r 1176 4 fwd complex; r 1176 4 rvs complex; r 1176 5 fwd complex; r 1176 5 rvs complex; r 1176 6 fwd complex; r 1176 6 rvs complex; r 1177 fwd complex; r 1177 rvs complex; r 1178 fwd complex; r 1178 rvs complex; r 1179 fwd complex; r 1179 rvs complex; r 1180 1 complex; r 1180 2 complex; r 1180 3 complex; r 1181 complex; r 1182 fwd complex; r 1182 rvs complex; r 1183 complex; r 1184 complex; r 1185 fwd complex; r 1185 rvs complex; r 1186 complex; r 1187 complex; r 1188 fwd complex; r 1188 rvs complex; r 1189 complex; r 1190 fwd complex; r 1190 rvs complex; r 1191 1 complex; r 1191 2 complex; r 1191 3 complex; r 1192 1 complex; r 1192 2 complex; r 1193 1 complex; r 1193 2 complex; r 1194 1 complex; r 1194 2 complex; r 1194 3 complex; r 1195 complex; r 1196 complex; r 1197 complex; r 1198 complex; r 1199 complex; r 1200 1 complex; r 1200 2 complex; r 1200 3 complex; r 1201 1 complex; r 1201 2 complex; r 1202 complex; r 1203 complex; r 1204 complex; r 1205 1 complex; r 1205 2 complex; r 1206 1 complex; r 1206 2 complex; r 1207 fwd complex; r 1207 rvs complex; r 1208 fwd complex; r 1208 rvs complex; r 1209 complex; r 1210 complex; r 1211 complex; r 1212 fwd complex; r 1212 rvs complex; r 1213 fwd complex; r 1213 rvs complex; r 1214 complex; r 1215 complex; r 1216 complex; r 1217 fwd complex.

Boundary reactions, cytoplasm, leaves the system: r 1217 rvs complex; r 1218 1 complex; r 1218 2 complex; r 1218 3 complex; r 1220 1 complex; r 1220 2 complex; r 1220 3 complex; r 1220 4 complex; r 1220 5 complex; r 1221 1 complex; r 1221 2 complex; r 1221 3 complex; r 1221 4 complex; r 1222 1 complex; r 1222 2 complex; r 1222 3 complex; r 1222 4 complex; r 1222 5 complex; r 1223 1 complex; r 1223 10 complex; r 1223 11 complex; r 1223 12 complex; r 1223 13 complex; r 1223 14 complex; r 1223 15 complex; r 1223 16 complex; r 1223 17 complex; r 1223 18 complex; r 1223 19 complex; r 1223 2 complex; r 1223 20 complex; r 1223 3 complex; r 1223 4 complex; r 1223 5 complex; r 1223 6 complex; r 1223 7 complex; r 1223 8 complex; r 1223 9 complex; r 1224 1 complex; r 1224 2 complex; r 1224 3 complex; r 1224 4 complex; r 1225 1 complex; r 1225 10 complex; r 1225 11 complex; r 1225 12 complex; r 1225 13 complex; r 1225 14 complex; r 1225 15 complex; r 1225 16 complex; r 1225 17 complex; r 1225 18 complex; r 1225 19 complex; r 1225 2 complex; r 1225 20 complex; r 1225 3 complex; r 1225 4 complex; r 1225 5 complex; r 1225 6 complex; r 1225 7 complex; r 1225 8 complex; r 1225 9 complex; r 1226 1 complex; r 1226 2 complex; r 1226 3 complex; r 1226 4 complex; r 1227 1 complex; r 1227 10 complex; r 1227 11 complex; r 1227 12 complex; r 1227 13 complex; r 1227 14 complex; r 1227 15 complex; r 1227 16 complex; r 1227 17 complex; r 1227 18 complex; r 1227 19 complex; r 1227 2 complex; r 1227 3 complex; r 1227 4 complex; r 1227 5 complex; r 1227 6 complex; r 1227 7 complex; r 1227 8 complex; r 1227 9 complex; r 1228 1 complex; r 1228 2 complex; r 1228 3 complex; r 1229 1 complex; r 1229 10 complex; r 1229 11 complex; r 1229 12 complex; r 1229 13 complex; r 1229 14 complex; r 1229 15 complex; r 1229 16 complex; r 1229 17 complex; r 1229 18 complex; r 1229 19 complex; r 1229 2 complex; r 1229 3 complex; r 1229 4 complex; r 1229 5 complex; r 1229 6 complex; r 1229 7 complex; r 1229 8 complex; r 1229 9 complex; r 1230 1 complex; r 1230 2 complex; r 1230 3 complex; r 1231 1 complex; r 1231 10 complex; r 1231 11 complex; r 1231 12 complex; r 1231 13 complex; r 1231 14 complex; r 1231 15 complex; r 1231 16 complex; r 1231 17 complex; r 1231 18 complex; r 1231 19 complex; r 1231 2 complex; r 1231 3 complex; r 1231 4 complex; r 1231 5 complex; r 1231 6 complex; r 1231 7 complex; r 1231 8 complex; r 1231 9 complex; r 1232 1 complex; r 1232 2 complex; r 1232 3 complex; r 1232 4 complex; r 1232 5 complex; r 1233 1 complex; r 1233 2 complex; r 1233 3 complex; r 1233 4 complex; r 1234 1 complex; r 1234 2 complex; r 1234 3 complex; r 1234 4 complex; r 1234 5 complex; r 1235 1 complex; r 1235 2 complex; r 1235 3 complex; r 1235 4 complex; r 1236 1 complex; r 1236 2 complex; r 1236 3 complex.

Boundary reactions, cytoplasm, leaves the system: r 1236 4 complex; r 1236 5 complex; r 1237 1 complex; r 1237 2 complex; r 1237 3 complex; r 1237 4 complex; r 1238 1 complex; r 1238 2 complex; r 1238 3 complex; r 1238 4 complex; r 1238 5 complex; r 1239 1 complex; r 1239 2 complex; r 1239 3 complex; r 1239 4 complex; r 1240 1 complex; r 1240 2 complex; r 1240 3 complex; r 1240 4 complex; r 1240 5 complex; r 1241 1 complex; r 1241 2 complex; r 1241 3 complex; r 1241 4 complex; r 1242 complex; r 1243 1 complex; r 1243 10 complex; r 1243 2 complex; r 1243 3 complex; r 1243 4 complex; r 1243 5 complex; r 1243 6 complex; r 1243 7 complex; r 1243 8 complex; r 1243 9 complex; r 1244 1 complex; r 1244 2 complex; r 1244 3 complex; r 1244 4 complex; r 1244 5 complex; r 1245 1 complex; r 1245 2 complex; r 1245 3 complex; r 1245 4 complex; r 1246 1 complex; r 1246 2 complex; r 1246 3 complex; r 1246 4 complex; r 1246 5 complex; r 1247 1 complex; r 1247 2 complex; r 1247 3 complex; r 1247 4 complex; r 1248 1 complex; r 1248 10 complex; r 1248 2 complex; r 1248 3 complex; r 1248 4 complex; r 1248 5 complex; r 1248 6 complex; r 1248 7 complex; r 1248 8 complex; r 1248 9 complex; r 1249 1 complex; r 1249 2 complex; r 1249 3 complex; r 1249 4 complex; r 1250 1 complex; r 1250 2 complex; r 1250 3 complex; r 1250 4 complex; r 1250 5 complex; r 1251 1 complex; r 1251 2 complex; r 1251 3 complex; r 1251 4 complex; r 1252 1 complex; r 1252 2 complex; r 1252 3 complex; r 1252 4 complex; r 1252 5 complex; r 1253 1 complex; r 1253 2 complex; r 1253 3 complex; r 1253 4 complex; r 1254 1 complex; r 1254 2 complex; r 1254 3 complex; r 1254 4 complex; r 1254 5 complex; r 1255 1 complex; r 1255 2 complex; r 1255 3 complex; r 1255 4 complex; r 1256 1 complex; r 1256 10 complex; r 1256 11 complex; r 1256 2 complex; r 1256 3 complex; r 1256 4 complex; r 1256 5 complex; r 1256 6 complex; r 1256 7 complex; r 1256 8 complex; r 1256 9 complex; r 1257 1 complex; r 1257 2 complex; r 1257 3 complex; r 1257 4 complex; r 1258 1 complex; r 1258 2 complex; r 1258 3 complex; r 1258 4 complex; r 1258 5 complex; r 1259 1 complex; r 1259 2 complex; r 1259 3 complex; r 1259 4 complex; r 1260 1 complex; r 1260 10 complex; r 1260 2 complex; r 1260 3 complex; r 1260 4 complex; r 1260 5 complex; r 1260 6 complex; r 1260 7 complex; r 1260 8 complex; r 1260 9 complex; r 1261 1 complex; r 1261 2 complex; r 1261 3 complex; r 1261 4 complex; r 1262 1 complex; r 1262 2 complex; r 1262 3 complex; r 1262 4 complex; r 1262 5 complex; r 1263 1 complex; r 1263 2 complex; r 1263 3 complex; r 1263 4 complex; r 1264 1 complex; r 1264 2 complex; r 1264 3 complex; r 1264 4 complex; r 1264 5 complex; r 1265 1 complex; r 1265 2 complex; r 1265 3 complex; r 1265 4 complex.

Boundary reactions, cytoplasm, leaves the system: r 1266 1 complex; r 1266 2 complex; r 1266 3 complex; r 1266 4 complex; r 1266 5 complex; r 1267 1 complex; r 1267 2 complex; r 1267 3 complex; r 1267 4 complex; r 1268 1 complex; r 1268 2 complex; r 1268 3 complex; r 1268 4 complex; r 1268 5 complex; r 1269 1 complex; r 1269 2 complex; r 1269 3 complex; r 1269 4 complex; r 1270 1 complex; r 1270 2 complex; r 1270 3 complex; r 1270 4 complex; r 1270 5 complex; r 1271 1 complex; r 1271 2 complex; r 1271 3 complex; r 1271 4 complex; r 1272 1 complex; r 1272 2 complex; r 1272 3 complex; r 1272 4 complex; r 1272 5 complex; r 1273 1 complex; r 1273 2 complex; r 1273 3 complex; r 1273 4 complex; r 1274 1 complex; r 1274 2 complex; r 1274 3 complex; r 1274 4 complex; r 1274 5 complex; r 1275 1 complex; r 1275 2 complex; r 1275 3 complex; r 1275 4 complex; r 1276 1 complex; r 1276 2 complex; r 1276 3 complex; r 1276 4 complex; r 1276 5 complex; r 1277 1 complex; r 1277 2 complex; r 1277 3 complex; r 1277 4 complex; r 1277 5 complex; r 1278 1 complex; r 1278 2 complex; r 1278 3 complex; r 1278 4 complex; r 1278 5 complex; r 1279 1 complex; r 1279 2 complex; r 1279 3 complex; r 1280 1 complex; r 1280 10 complex; r 1280 11 complex; r 1280 12 complex; r 1280 13 complex; r 1280 14 complex; r 1280 15 complex; r 1280 16 complex; r 1280 17 complex; r 1280 18 complex; r 1280 19 complex; r 1280 2 complex; r 1280 3 complex; r 1280 4 complex; r 1280 5 complex; r 1280 6 complex; r 1280 7 complex; r 1280 8 complex; r 1280 9 complex; r 1281 complex; r 1282 1 complex; r 1282 2 complex; r 1282 3 complex; r 1282 4 complex; r 1282 5 complex; r 1283 1 complex; r 1283 2 complex; r 1283 3 complex; r 1283 4 complex; r 1284 1 complex; r 1284 2 complex; r 1284 3 complex; r 1284 4 complex; r 1284 5 complex; r 1285 1 complex; r 1285 2 complex; r 1285 3 complex; r 1285 4 complex; r 1286 1 complex; r 1286 2 complex; r 1286 3 complex; r 1287 1 complex; r 1287 10 complex; r 1287 11 complex; r 1287 12 complex; r 1287 13 complex; r 1287 14 complex; r 1287 15 complex; r 1287 16 complex; r 1287 17 complex; r 1287 18 complex; r 1287 19 complex; r 1287 2 complex; r 1287 3 complex; r 1287 4 complex; r 1287 5 complex; r 1287 6 complex; r 1287 7 complex; r 1287 8 complex; r 1287 9 complex; r 1288 1 complex; r 1288 2 complex; r 1288 3 complex; r 1288 4 complex; r 1288 5 complex; r 1289 1 complex; r 1289 2 complex; r 1289 3 complex; r 1290 1 complex; r 1290 10 complex; r 1290 11 complex; r 1290 12 complex; r 1290 13 complex; r 1290 14 complex; r 1290 15 complex; r 1290 16 complex; r 1290 17 complex; r 1290 18 complex; r 1290 19 complex; r 1290 2 complex; r 1290 3 complex; r 1290 4 complex; r 1290 5 complex; r 1290 6 complex; r 1290 7 complex; r 1290 8 complex; r 1290 9 complex.

Boundary reactions, cytoplasm, leaves the system: r 1291 complex; r 1292 complex; r 1293 1 complex; r 1293 2 complex; r 1293 3 complex; r 1293 4 complex; r 1294 1 complex; r 1294 2 complex; r 1294 3 complex; r 1294 4 complex; r 1294 5 complex; r 1295 1 complex; r 1295 2 complex; r 1295 3 complex; r 1295 4 complex; r 1296 1 complex; r 1296 2 complex; r 1296 3 complex; r 1297 1 complex; r 1297 10 complex; r 1297 2 complex; r 1297 3 complex; r 1297 4 complex; r 1297 5 complex; r 1297 6 complex; r 1297 7 complex; r 1297 8 complex; r 1297 9 complex; r 1298 complex; r 1299 1 complex; r 1299 2 complex; r 1299 3 complex; r 1300 1 complex; r 1300 10 complex; r 1300 11 complex; r 1300 12 complex; r 1300 13 complex; r 1300 14 complex; r 1300 15 complex; r 1300 16 complex; r 1300 17 complex; r 1300 18 complex; r 1300 2 complex; r 1300 3 complex; r 1300 4 complex; r 1300 5 complex; r 1300 6 complex; r 1300 7 complex; r 1300 8 complex; r 1300 9 complex; r 1301 1 complex; r 1301 2 complex; r 1301 3 complex; r 1302 1 complex; r 1302 10 complex; r 1302 11 complex; r 1302 12 complex; r 1302 13 complex; r 1302 14 complex; r 1302 15 complex; r 1302 16 complex; r 1302 17 complex; r 1302 18 complex; r 1302 19 complex; r 1302 2 complex; r 1302 3 complex; r 1302 4 complex; r 1302 5 complex; r 1302 6 complex; r 1302 7 complex; r 1302 8 complex; r 1302 9 complex; r 1303 1 complex; r 1303 2 complex; r 1303 3 complex; r 1303 4 complex; r 1303 5 complex; r 1304 1 complex; r 1304 2 complex; r 1304 3 complex; r 1304 4 complex; r 1305 1 complex; r 1305 2 complex; r 1305 3 complex; r 1305 4 complex; r 1305 5 complex; r 1306 1 complex; r 1306 2 complex; r 1306 3 complex; r 1306 4 complex; r 1307 1 complex; r 1307 2 complex; r 1307 3 complex; r 1307 4 complex; r 1307 5 complex; r 1308 1 complex; r 1308 2 complex; r 1308 3 complex; r 1308 4 complex; r 1308 5 complex; r 1309 1 complex; r 1309 2 complex; r 1309 3 complex; r 1309 4 complex; r 1310 10 fwd complex; r 1310 10 rvs complex; r 1310 11 fwd complex; r 1310 11 rvs complex; r 1310 12 fwd complex; r 1310 12 rvs complex; r 1310 13 fwd complex; r 1310 13 rvs complex; r 1310 1 fwd complex; r 1310 1 rvs complex; r 1310 2 fwd complex; r 1310 2 rvs complex; r 1310 3 fwd complex; r 1310 3 rvs complex; r 1310 4 fwd complex; r 1310 4 rvs complex; r 1310 5 fwd complex; r 1310 5 rvs complex; r 1310 6 fwd complex; r 1310 6 rvs complex; r 1310 7 fwd complex; r 1310 7 rvs complex; r 1310 8 fwd complex; r 1310 8 rvs complex; r 1310 9 fwd complex; r 1310 9 rvs complex; r 1311 1 fwd complex; r 1311 1 rvs complex; r 1311 2 fwd complex; r 1311 2 rvs complex; r 1312 1 fwd complex; r 1312 1 rvs complex; r 1312 2 fwd complex; r 1312 2 rvs complex; r 1313 1 fwd complex; r 1313 1 rvs complex; r 1313 2 fwd complex; r 1313 2 rvs complex; r 1314 1 fwd complex; r 1314 1 rvs complex; r 1314 2 fwd complex; r 1314 2 rvs complex; r 1315 1 fwd complex; r 1315 1 rvs complex; r 1315 2 fwd complex; r 1315 2 rvs complex.